MetaCyc:adenosine ribonucleotides de novo biosynthesis in an organism or community that the file does not name
Subsystem of Model Exported from COBRA Toolbox (emilpaulitz/PCM), a genome-scale metabolic model of an organism or community that the file does not name. It holds 5 reactions and 4 genes.

reaction | equation | compartment | EC | gene rule | PMID
IMPAL_h: IMP_L-Aspartate ligase | Aspartate + Inosine 5-Monophosphate + Guanosine triphosphate + 2.22742 prot_G00857 -> Orthophosphate + 2 H+, proton + adenylo-succinate + Guanosine diphosphate | chloroplast | 6.3.4.4 | ATYo_0_3G52510 | -
R01083_EXP_1: N6-(1,2-dicarboxyethyl)AMP AMP-lyase (fumarate-forming) | adenylo-succinate + 1.83419 prot_G00112 -> Adenosine 5-monophosphate + Fumarate | chloroplast | 4.3.2.2 | ATYo_0_1G41590 | -
R00127: ATP:AMP phosphotransferase | Adenosine 5-monophosphate + Adenosine 5-triphosphate + 0.0174127 prot_G01316 -> 2 Adenosine 5-diphosphate | chloroplast | 2.7.4.3 | ATYo_0_5G35790 | -
R00127_REV: ATP:AMP phosphotransferase (reversible) | 2 Adenosine 5-diphosphate + 0.0174127 prot_G01316 -> Adenosine 5-monophosphate + Adenosine 5-triphosphate | chloroplast | 2.7.4.3 | ATYo_0_5G35790 | -
R01083_EXP_2: N6-(1,2-dicarboxyethyl)AMP AMP-lyase (fumarate-forming) | adenylo-succinate + 1.85419 prot_G01073 -> Adenosine 5-monophosphate + Fumarate | chloroplast | 4.3.2.2 | ATYo_0_4G25990 | -